One subsystem of EhellemSwiss (maureencarey/paradigm), a genome-scale metabolic model of an organism or community that the file does not name: 10 reactions and 1 gene.
The model file names no subsystems; reactions are grouped by the subsystem or pathway that their identifiers have in BiGG, VMH, KEGG or MetaCyc, so a group may be only a fragment of its pathway.

reaction | equation | compartment | EC | gene rule | PMID
Acetyl-CoA acyltransferase (hexadecanoyl-CoA), (r) | 3-Oxooctadecanoyl-CoA + CoA => Acetyl-CoA + Palmitoyl-CoA (n-C16:0CoA) | cytosol | - | KMI_060860-t26_1-p1 | -
Acetyl-CoA C-acyltransferase (butanoyl-CoA) (r) | Acetyl-CoA + Butanoyl-CoA => 3-Oxohexanoyl-CoA + CoA | cytosol | 2.3.1.16, 2.3.1.9 | KMI_060860-t26_1-p1 | -
Acetyl-CoA C-acyltransferase (hexanoyl-CoA) (r) | Acetyl-CoA + Hexanoyl-CoA (n-C6:0CoA) => 3-Oxooctanoyl-CoA + CoA | cytosol | 2.3.1.9 | KMI_060860-t26_1-p1 | -
Acetyl-CoA C-acyltransferase (3-oxovaleryl-CoA) | Acetyl-CoA + Propanoyl-CoA => 3-Ocopentanoyl-CoA + CoA | cytosol | - | KMI_060860-t26_1-p1 | -
Acetyl-CoA C-acetyltransferase | 2 Acetyl-CoA => Acetoacetyl-CoA + CoA | cytosol | 2.3.1.9 | KMI_060860-t26_1-p1 | -
3-ketoacyl-CoA thiolase | Acetoacetyl-CoA + CoA => 2 Acetyl-CoA | cytosol | 2.3.1.9 | KMI_060860-t26_1-p1 | -
Acetyl-CoA C-acyltransferase (octanoyl-CoA) (r) | Acetyl-CoA + Octanoyl-CoA (n-C8:0CoA) => 3-Oxodecanoyl-CoA + CoA | cytosol | 2.3.1.16, 2.3.1.9 | KMI_060860-t26_1-p1 | -
Acetyl-CoA C-acyltransferase (decanoyl-CoA) (r) | Acetyl-CoA + Decanoyl-CoA (n-C10:0CoA) => 3-Oxododecanoyl-CoA + CoA | cytosol | 2.3.1.9 | KMI_060860-t26_1-p1 | -
Acetyl-CoA C-acyltransferase (dodecanoyl-CoA) (r) | Acetyl-CoA + Dodecanoyl-CoA (n-C12:0CoA) => 3-Oxotetradecanoyl-CoA + CoA | cytosol | 2.3.1.16, 2.3.1.9 | KMI_060860-t26_1-p1 | -
Acetyl-CoA C-acyltransferase (tetradecanoyl-CoA) (r) | Acetyl-CoA + Tetradecanoyl-CoA (n-C14:0CoA) => 3-Oxohexadecanoyl-CoA + CoA | cytosol | 2.3.1.16, 2.3.1.155, 2.3.1.9 | KMI_060860-t26_1-p1 | -

Subsystem: Membrane Lipid Metabolism